Folate Metabolism in Bacillus subtilis subsp. subtilis str. 168
Subsystem of kh2_transposed_filled_constrained (YahyaFarooqi/AntiGEM), a genome-scale metabolic model of Bacillus subtilis subsp. subtilis str. 168. It holds 8 reactions and 10 genes.
The model file names no subsystems; reactions are grouped by the subsystem or pathway that their identifiers have in BiGG, VMH, KEGG or MetaCyc, so a group may be only a fragment of its pathway.

1. Alkaline phosphatase  Dihydroneopterin (AKP1), EC 3.1.3.1
   2-Amino-4-hydroxy-6-(erythro-1,2,3-trihydroxypropyl)dihydropteridine triphosphate + 3 H2O -> Dihydroneopterin + 2 H+ + 3 Phosphate  (cytosol)
   Genes: phoA [BSU09410] or phoB [BSU05740]

2. Glycolaldehyde dehydrogenase (GCALDD), EC 1.2.1.21
   Glycolaldehyde + H2O + NAD+ -> Glycolate + 2 H+ + NADH  (cytosol)
   Genes: aldY [BSU38830] or aldX [BSU39860] or dhaS [BSU19310]

3. 2-amino-4-hydroxy-6-hydroxymethyldihydropteridine diphosphokinase (HPPK)
   2 Amino 4 hydroxy 6 hydroxymethyl 7 8 dihydropteridine + ATP -> 2 Amino 4 hydroxy 6 hydroxymethyl 7 8 dihydropteridine diphosphate + AMP + H+  (cytosol)
   Genes: folK [BSU00790]

4. Dihydropteroate synthase (FOLD3), EC 2.5.1.15
   2 Amino 4 hydroxy 6 hydroxymethyl 7 8 dihydropteridine diphosphate + 4-Aminobenzoate -> Dihydropteroate + Diphosphate  (cytosol)
   Genes: folP [BSU00770]

5. Methylenetetrahydrofolate dehydrogenase (NADP) (MTHFD), EC 1.5.1.5
   5,10-Methylenetetrahydrofolate + NADP+ -> 5,10-Methenyltetrahydrofolate + NADPH  (cytosol)
   Genes: folD [BSU24310]

6. Methenyltetrahydrofolate cyclohydrolase (MTHFC), EC 3.5.4.9, 1.5.1.15
   H2O + 5,10-Methenyltetrahydrofolate -> 10-Formyltetrahydrofolate + H+  (cytosol)
   Genes: folD [BSU24310]

7. Formyltetrahydrofolate deformylase (FTHFD), EC 3.5.1.10
   10-Formyltetrahydrofolate + H2O -> Formate + H+ + 5,6,7,8-Tetrahydrofolate  (cytosol)
   Genes: purU [BSU13110]

8. 5 10 methylenetetrahydrofolatereductase  NADPH (MTHFR3), EC 1.5.1.20
   2 H+ + 5,10-Methylenetetrahydrofolate + NADPH -> 5-Methyltetrahydrofolate + NADP+  (cytosol)
   Genes: samT [BSU11010]

Genes: folP, phoA, phoB, aldY, aldX, dhaS, purU, folK, folD, samT